Valine, leucine, and isoleucine metabolism in Escherichia coli (genome 562.50217)
Subsystem of BiGGr 562_50217, a genome-scale metabolic model of Escherichia coli (genome 562.50217). It holds 16 reactions and 16 genes.
The model file names no subsystems; reactions are grouped by the subsystem or pathway that their identifiers have in BiGG, VMH, KEGG or MetaCyc, so a group may be only a fragment of its pathway.

1. 3-isopropylmalate dehydrogenase, EC 1.1.1.85
   (2R,3S)-3-isopropylmalate(2-) + NAD(1-) => (2S)-2-isopropyl-3-oxosuccinate(2-) + hydron + NADH(2-)  (cytosol)
   Genes: CPHJICIB_00801 or CPHJICIB_03665

2. 2-Oxo-4-methyl-3-carboxypentanoate decarboxylation, EC 1.1.1.85
   (2S)-2-isopropyl-3-oxosuccinate(2-) + hydron => 4-methyl-2-oxopentanoate + carbon dioxide  (cytosol)
   Genes: none (spontaneous)

3. leucine transaminase (irreversible), EC 2.6.1.42, 2.6.1.6, 2.6.1.67
   4-methyl-2-oxopentanoate + L-glutamate(1-) => 2-oxoglutarate(2-) + L-leucine zwitterion  (cytosol)
   Genes: CPHJICIB_01545 or CPHJICIB_01245

4. isoleucine transaminase, EC 2.6.1.42
   2-oxoglutarate(2-) + L-isoleucine zwitterion <=> (S)-3-methyl-2-oxovalerate + L-glutamate(1-)  (cytosol)
   Genes: CPHJICIB_01545

5. valine transaminase, EC 2.6.1.42, 2.6.1.6
   2-oxoglutarate(2-) + L-valine zwitterion <=> 3-methyl-2-oxobutanoate + L-glutamate(1-)  (cytosol)
   Genes: CPHJICIB_01545

6. 2-isopropylmalate synthase, EC 2.3.3.13
   3-methyl-2-oxobutanoate + acetyl-CoA(4-) + water => (2S)-2-isopropylmalate(2-) + coenzyme A(4-) + hydron  (cytosol)
   Genes: CPHJICIB_00800

7. 2-isopropylmalate hydratase, EC 4.2.1.33
   2-isopropylmaleate(2-) + water <=> (2S)-2-isopropylmalate(2-)  (cytosol)
   Genes: CPHJICIB_00803 and CPHJICIB_00802

8. 2-aceto-2-hydroxybutanoate synthase, EC 2.2.1.6
   2-oxobutanoate + hydron + pyruvate => (S)-2-acetyl-2-hydroxybutanoate + carbon dioxide  (cytosol)
   Genes: (CPHJICIB_01646 and CPHJICIB_01645) or (CPHJICIB_00798 and CPHJICIB_00797)

9. ketol-acid reductoisomerase (2-Acetolactate), EC 1.1.1.86
   (S)-2-acetyl-2-hydroxybutanoate + hydron + NADPH(4-) <=> (2R,3R)-2,3-dihydroxy-3-methylpentanoate + NADP(3-)  (cytosol)
   Genes: CPHJICIB_01541

10. Dihydroxy-acid dehydratase (2,3-dihydroxy-3-methylpentanoate), EC 4.2.1.9
   (2R,3R)-2,3-dihydroxy-3-methylpentanoate => (S)-3-methyl-2-oxovalerate + water  (cytosol)
   Genes: CPHJICIB_01544

11. ketol-acid reductoisomerase (2,3-dihydroxy-3-methylbutanoate), EC 1.1.1.383, 1.1.1.86
   (R)-2,3-dihydroxy-3-methylbutanoate + NADP(3-) <=> (2S)-2-hydroxy-2-methyl-3-oxobutanoate + hydron + NADPH(4-)  (cytosol)
   Genes: CPHJICIB_01541

12. acetolactate synthase, EC 2.2.1.6
   hydron + 2 pyruvate => (2S)-2-hydroxy-2-methyl-3-oxobutanoate + carbon dioxide  (cytosol)
   Genes: (CPHJICIB_00798 and CPHJICIB_00797) or (CPHJICIB_01646 and CPHJICIB_01645)

13. Valine-pyruvate aminotransferase, EC 2.6.1.66
   3-methyl-2-oxobutanoate + L-alanine <=> pyruvate + L-valine zwitterion  (cytosol)
   Genes: CPHJICIB_01751

14. dihydroxy-acid dehydratase (2,3-dihydroxy-3-methylbutanoate), EC 4.2.1.9
   (R)-2,3-dihydroxy-3-methylbutanoate => 3-methyl-2-oxobutanoate + water  (cytosol)
   Genes: CPHJICIB_01544

15. 3-isopropylmalate dehydratase, EC 4.2.1.33
   (2R,3S)-3-isopropylmalate(2-) <=> 2-isopropylmaleate(2-) + water  (cytosol)
   Genes: CPHJICIB_00803 and CPHJICIB_00802

16. L-threonine deaminase, EC 4.3.1.19
   L-threonine zwitterion => 2-oxobutanoate + ammonium  (cytosol)
   Genes: CPHJICIB_01543 or CPHJICIB_02204

Genes: CPHJICIB_01545, CPHJICIB_00803, CPHJICIB_00802, CPHJICIB_01646, CPHJICIB_01645, CPHJICIB_00798, CPHJICIB_00797, CPHJICIB_01544, CPHJICIB_01245, CPHJICIB_00801, CPHJICIB_03665, CPHJICIB_01541, CPHJICIB_00800, CPHJICIB_01543, CPHJICIB_02204, CPHJICIB_01751